Cardiolipin Biosynthesis CL(i-13:0/a-15:0/i-22:0/i-19:0) (SMP0055986, PW056904)

Organism: Homo sapiens
Category: Disease

Steps:
1. NADH + Dihydroxyacetone phosphate + Hydrogen Ion => NAD + Glycerol 3-phosphate; catalysed by Glycerol-3-phosphate dehydrogenase [NAD(+)], cytoplasmic (GPD1)
2. Isotridecanoyl-CoA + Glycerol 3-phosphate => Coenzyme A + LPA(i-13:0/0:0); catalysed by Glycerol-3-phosphate acyltransferase 1, mitochondrial (GPAM)
3. LPA(i-13:0/0:0) + Anteisopentadecanoyl-CoA => Coenzyme A + PA(i-13:0/a-15:0); catalysed by 1-acyl-sn-glycerol-3-phosphate acyltransferase epsilon (AGPAT5)
4. Cytidine triphosphate + PA(i-13:0/a-15:0) => CDP-DG(i-13:0/a-15:0) + Pyrophosphate; catalysed by Phosphatidate cytidylyltransferase 2 (CDS2); EC 2.7.7.41
5. CDP-DG(i-13:0/a-15:0) + Glycerol 3-phosphate => PGP(i-13:0/a-15:0) + Cytidine monophosphate; catalysed by CDP-diacylglycerol--glycerol-3-phosphate 3-phosphatidyltransferase, mitochondrial (PGS1); EC 2.7.8.5
6. PGP(i-13:0/a-15:0) + Water => PG(i-13:0/a-15:0) + Phosphate; catalysed by Phosphatidylglycerophosphatase and protein-tyrosine phosphatase 1 (PTPMT1)
7. CDP-DG(i-22:0/i-19:0) + PG(i-13:0/a-15:0) => Cytidine monophosphate + CL(i-13:0/a-15:0/i-22:0/i-19:0); catalysed by Cardiolipin synthase (CRLS1)

Linked pathways:
Glycolysis via Dihydroxyacetone phosphate

Proteins:
Phosphatidate cytidylyltransferase 2 (CDS2, O95674); Cardiolipin synthase (CRLS1, Q9UJA2); CDP-diacylglycerol--glycerol-3-phosphate 3-phosphatidyltransferase, mitochondrial (PGS1, Q32NB8); Glycerol-3-phosphate acyltransferase 1, mitochondrial (GPAM, Q9HCL2); Glycerol-3-phosphate dehydrogenase [NAD(+)], cytoplasmic (GPD1, P21695); Phosphatidylglycerophosphatase and protein-tyrosine phosphatase 1 (PTPMT1, Q8WUK0); 1-acyl-sn-glycerol-3-phosphate acyltransferase epsilon (AGPAT5, Q9NUQ2)

Metabolites:
Anteisopentadecanoyl-CoA; CDP-DG(i-13:0/a-15:0); CDP-DG(i-22:0/i-19:0); CL(i-13:0/a-15:0/i-22:0/i-19:0); Coenzyme A; Cytidine monophosphate; Cytidine triphosphate; Dihydroxyacetone phosphate; Glycerol 3-phosphate; Hydrogen Ion; Isotridecanoyl-CoA; LPA(i-13:0/0:0); NAD; NADH; PA(i-13:0/a-15:0); PG(i-13:0/a-15:0); PGP(i-13:0/a-15:0); Phosphate; Pyrophosphate; Water

Summary:
Cardiolipin (CL) is an important component of the inner mitochondrial membrane where it constitutes about 20% of the total lipid composition. It is essential for the optimal function of numerous enzymes that are involved in mitochondrial energy metabolism. (Wikipedia) Cardiolipin biosynthesis occurs mainly in the mitochondria, but there also exists an alternative synthesis route for CDP-diacylglycerol that takes place in the endoplasmic reticulum. This second route may supplement this pathway. All membrane-localized enzymes are coloured dark green in the image. First, dihydroxyacetone phosphate (or glycerone phosphate) from glycolysis is used by the cytosolic enzyme glycerol-3-phosphate dehydrogenase [NAD(+)] to synthesize sn-glycerol 3-phosphate. Second, the mitochondrial outer membrane enzyme glycerol-3-phosphate acyltransferase esterifies an acyl-group to the sn-1 position of sn-glycerol 3-phosphate to form 1-acyl-sn-glycerol 3-phosphate (lysophosphatidic acid or LPA). Third, the enzyme 1-acyl-sn-glycerol-3-phosphate acyltransferase converts LPA into phosphatidic acid (PA or 1,2-diacyl-sn-glycerol 3-phosphate) by esterifying an acyl-group to the sn-2 position of the glycerol backbone. PA is then transferred to the inner mitochondrial membrane to continue cardiolipin synthesis. Fourth, magnesium-dependent phosphatidate cytidylyltransferase catalyzes the conversion of PA into CDP-diacylglycerol. Fifth, CDP-diacylglycerol--glycerol-3-phosphate 3-phosphatidyltransferase synthesizes phosphatidylglycerophosphate (PGP). Sixth, phosphatidylglycerophosphatase and protein-tyrosine phosphatase dephosphorylates PGP to form phosphatidylglycerol (PG). Last, cardiolipin synthase catalyzes the synthesis of cardiolipin by transferring a phosphatidyl group from a second CDP-diacylglycerol to PG. It requires a divalent metal cation cofactor. Newly synthesized cardiolipins undergo remodeling, a process carried out by the enzyme tafazzin. A mutated tafazzin gene disrupts this post-synthetic remodeling and causes Barth syndrome (BTHS), an X-linked human disease (PMID: 16973164). BTHS patients seem to lack acyl specificity and consequently, many potential cardiolipin species can exist (PMID: 16226238).

References:
PMID 16678169, PMID 21173190, PMID 22409430, PMID 18238778, PMID 16460752, PMID 24549054, PMID 7772607, PMID 14702039, PMID 17974005